One subsystem of P2_A4 (Mvgnu/glyclact), a genome-scale metabolic model of an organism or community that the file does not name: 16 reactions and 33 genes.
The model file names no subsystems; reactions are grouped by the subsystem or pathway that their identifiers have in BiGG, VMH, KEGG or MetaCyc, so a group may be only a fragment of its pathway.

1. Alanyl aminopeptidase (cys-gly), EC 3.4.11.1, 3.4.11.2, 3.4.11.23, 3.4.13.-, 3.4.13.18
   Cys Gly + H2O -> L-Cysteine + Glycine  (cytosol)
   Genes: OOCKOHEF_00697 or OOCKOHEF_01425 or OOCKOHEF_02591 or OOCKOHEF_02651 or OOCKOHEF_02983 or OOCKOHEF_03514 or OOCKOHEF_03521 or OOCKOHEF_03554

2. Cysteine Desulfhydrase, EC 4.4.1.1, 4.4.1.28, 4.4.1.8
   L-Cysteine + H2O -> Hydrogen sulfide + Ammonium + Pyruvate  (cytosol)
   Genes: OOCKOHEF_00919

3. Cysteine synthase, EC 2.5.1.47, 2.5.1.65
   O-Acetyl-L-serine + Hydrogen sulfide -> Acetate + L-Cysteine + H+  (cytosol)
   Genes: OOCKOHEF_02799 or OOCKOHEF_03590 or OOCKOHEF_03595

4. Cysteine desulfurase
   L-Cysteine <-> L-Alanine + Sulfur  (cytosol)
   Genes: OOCKOHEF_03514

5. Cysteine transaminase, EC 2.6.1.1, 2.6.1.3
   2-Oxoglutarate + L-Cysteine -> L-Glutamate + Mercaptopyruvate  (cytosol)
   Genes: OOCKOHEF_01421

6. 3-mercaptopyruvate sulfurtransferase, EC 2.8.1.2
   Hydrogen cyanide + Mercaptopyruvate -> H+ + Pyruvate + Thiocyanate  (cytosol)
   Genes: OOCKOHEF_03524

7. D-cysteine desulfhydrase, EC 4.4.1.15
   D-Cysteine + H2O -> Hydrogen sulfide + Ammonium + Pyruvate  (cytosol)
   Genes: OOCKOHEF_00260

8. Sulfate adenyltransferase, EC 2.7.7.4
   ATP + GTP + H2O + Sulfate -> Adenosine 5'-phosphosulfate + GDP + Phosphate + Diphosphate  (cytosol)
   Genes: OOCKOHEF_01156 or (OOCKOHEF_01156 and OOCKOHEF_01157)

9. Adenylyl-sulfate kinase, EC 2.7.1.25
   Adenosine 5'-phosphosulfate + ATP -> ADP + H+ + 3'-Phosphoadenylyl sulfate  (cytosol)
   Genes: OOCKOHEF_01158

10. Phosphoadenylyl-sulfate reductase (thioredoxin), EC 1.8.4.8
   3'-Phosphoadenylyl sulfate + Reduced thioredoxin -> 2 H+ + Adenosine 3',5'-bisphosphate + Sulfite + Oxidized thioredoxin  (cytosol)
   Genes: OOCKOHEF_02263 or OOCKOHEF_02857 or OOCKOHEF_02971 or OOCKOHEF_03947 or (OOCKOHEF_01151 and OOCKOHEF_03467) or (OOCKOHEF_01151 and OOCKOHEF_03947)

11. 3',5'-bisphosphate nucleotidase, EC 3.1.3.7, 3.1.3.97
   H2O + Adenosine 3',5'-bisphosphate -> AMP + Phosphate  (cytosol)
   Genes: OOCKOHEF_02266

12. Sulfite reductase (NADPH2), EC 1.8.1.2
   5 H+ + 3 NADPH + Sulfite -> 3 H2O + Hydrogen sulfide + 3 NADP+  (cytosol)
   Genes: OOCKOHEF_01149 and OOCKOHEF_01150

13. Phosphoadenylyl-sulfate reductase (glutaredoxin), EC 1.8.4.8
   Glutaredoxin (reduced) + 3'-Phosphoadenylyl sulfate -> Glutaredoxin (oxidized) + 2 H+ + Adenosine 3',5'-bisphosphate + Sulfite  (cytosol)
   Genes: OOCKOHEF_01151 or OOCKOHEF_01344 or OOCKOHEF_01764 or OOCKOHEF_03846 or (OOCKOHEF_01151 and OOCKOHEF_01344) or (OOCKOHEF_01151 and OOCKOHEF_01764) or (OOCKOHEF_01151 and OOCKOHEF_03188)

14. Serine O-acetyltransferase, EC 2.3.1.30
   Acetyl-CoA + L-Serine <-> O-Acetyl-L-serine + CoA  (cytosol)
   Genes: OOCKOHEF_00381 or OOCKOHEF_03191

15. O-acetyl-L-serine sulfhydrylase, EC 2.5.1.47
   O-Acetyl-L-serine + Thiosulfate -> Acetate + S-Sulfo-L-cysteine  (cytosol)
   Genes: OOCKOHEF_03590

16. S-sulfo-L-cysteine sulfite lyase
   2 Reduced glutathione + S-Sulfo-L-cysteine -> L-Cysteine + Oxidized glutathione + H+ + Sulfite  (cytosol)

Genes: OOCKOHEF_01158, OOCKOHEF_00697, OOCKOHEF_01425, OOCKOHEF_02591, OOCKOHEF_02651, OOCKOHEF_02983, OOCKOHEF_03514, OOCKOHEF_03521, OOCKOHEF_03554, OOCKOHEF_02266, OOCKOHEF_00260, OOCKOHEF_00919, OOCKOHEF_02799, OOCKOHEF_03590, OOCKOHEF_03595, OOCKOHEF_01421, OOCKOHEF_03524, OOCKOHEF_02263, OOCKOHEF_02857, OOCKOHEF_02971, OOCKOHEF_03947, OOCKOHEF_01151, OOCKOHEF_03467, OOCKOHEF_01344, OOCKOHEF_01764, OOCKOHEF_03846, OOCKOHEF_03188, OOCKOHEF_01156, OOCKOHEF_01157, OOCKOHEF_00381, OOCKOHEF_03191, OOCKOHEF_01149, OOCKOHEF_01150

Subsystem: Cysteine Metabolism